Cardiolipin Biosynthesis CL(i-16:0/a-17:0/i-19:0/25:0) (PW436310)

Organism: Mus musculus
Category: Metabolic
Propagated by homology from PW375118

Description
Cardiolipin (CL) is an important component of the inner mitochondrial membrane where it constitutes about 20% of the total lipid composition. It is essential for the optimal function of numerous enzymes that are involved in mitochondrial energy metabolism (Wikipedia). Cardiolipin biosynthesis occurs mainly in the mitochondria, but there also exists an alternative synthesis route for CDP-diacylglycerol that takes place in the endoplasmic reticulum. This second route may supplement this pathway. All membrane-localized enzymes are coloured dark green in the image. First, dihydroxyacetone phosphate (or glycerone phosphate) from glycolysis is used by the cytosolic enzyme glycerol-3-phosphate dehydrogenase [NAD(+)] to synthesize sn-glycerol 3-phosphate. Second, the mitochondrial outer membrane enzyme glycerol-3-phosphate acyltransferase esterifies an acyl-group to the sn-1 position of sn-glycerol 3-phosphate to form 1-acyl-sn-glycerol 3-phosphate (lysophosphatidic acid or LPA). Third, the enzyme 1-acyl-sn-glycerol-3-phosphate acyltransferase converts LPA into phosphatidic acid (PA or 1,2-diacyl-sn-glycerol 3-phosphate) by esterifying an acyl-group to the sn-2 position of the glycerol backbone. PA is then transferred to the inner mitochondrial membrane to continue cardiolipin synthesis. Fourth, magnesium-dependent phosphatidate cytidylyltransferase catalyzes the conversion of PA into CDP-diacylglycerol. Fifth, CDP-diacylglycerol--glycerol-3-phosphate 3-phosphatidyltransferase synthesizes phosphatidylglycerophosphate (PGP). Sixth, phosphatidylglycerophosphatase and protein-tyrosine phosphatase dephosphorylates PGP to form phosphatidylglycerol (PG). Last, cardiolipin synthase catalyzes the synthesis of cardiolipin by transferring a phosphatidyl group from a second CDP-diacylglycerol to PG. It requires a divalent metal cation cofactor.

Reactions among these elements
1. Dihydroxyacetone phosphate + NADH => Glycerol 3-phosphate + NAD; catalysed by Glycerol-3-phosphate dehydrogenase [NAD(+)], cytoplasmic (Gpd1)

Proteins
Glycerol-3-phosphate dehydrogenase [NAD(+)], cytoplasmic (Gpd1, P13707); Glycerol-3-phosphate dehydrogenase [NAD(+)], cytoplasmic (Gpd1, Q5DTS5); 1-Acyl-sn-glycerol-3-phosphate acyltransferase epsilon (Agpat5, Q9D1E8); 1-acyl-sn-glycerol-3-phosphate acyltransferase epsilon (Agpat5, Q8CGN6); Phosphatidate cytidylyltransferase 2 (Cds2, Q99L43); Phosphatidate cytidylyltransferase 2 (Cds2, Q6NSU1); CDP-diacylglycerol--glycerol-3-phosphate 3-phosphatidyltransferase, mitochondrial (Pgs1, Q8BHF7); CDP-diacylglycerol--glycerol-3-phosphate 3-phosphatidyltransferase, mitochondrial (Pgs1, Q8R4R7); Phosphatidylglycerophosphatase and protein-tyrosine phosphatase 1 (Ptpmt1, Q66GT5); Phosphatidylglycerophosphatase and protein-tyrosine phosphatase 1 (Ptpmt1, Q9D622); Glycerol-3-phosphate acyltransferase; Cardiolipin synthase

Genes in the diagram
Gpam, Crls1

Metabolites
Anteisoheptadecanoyl-CoA; CDP-DG(i-16:0/a-17:0); Coenzyme A; Cytidine monophosphate; Cytidine triphosphate; Dihydroxyacetone phosphate; Glycerol 3-phosphate; Hydrogen Ion; Isohexadecanoyl-CoA; NAD; NADH; PG(16:0/16:0); Phosphate; Pyrophosphate; Water